Glyoxylate and dicarboxylate metabolism in Desulfovibrio sp. 3_1_syn3
Subsystem of AGORA 1.03 Desulfovibrio sp. 3_1_syn3, a genome-scale metabolic model of Desulfovibrio sp. 3_1_syn3. It holds 11 reactions and 11 genes.

1. Formate Dehydrogenase, EC 1.2.1.2
   Formate + NAD+ -> CO2 + NADH  (cytosol)

2. Glycolaldehyde dehydrogenase
   glycolaldehyde + H2O + NAD+ <-> glycolate + 2 H+ + NADH  (cytosol)
   Genes: 457398.5.peg.975

3. Glycolate oxidase, EC 1.1.3.15
   glycolate + O2 -> glyoxylate + Hydrogen peroxide  (cytosol)
   Genes: (457398.5.peg.2874 and 457398.5.peg.2875) or (457398.5.peg.33 and 457398.5.peg.34)

4. Glycolate oxidase
   glycolate + Ubiquinone-8 -> glyoxylate + Ubiquinol-8  (cytosol)
   Genes: 457398.5.peg.2874 or 457398.5.peg.34

5. Glycolate oxidase
   glycolate + Menaquinone 8 -> glyoxylate + Menaquinol 8  (cytosol)
   Genes: 457398.5.peg.2874 or 457398.5.peg.34

6. Glycolate oxidase
   2-Demethylmenaquinone 8 + glycolate -> 2-Demethylmenaquinol 8 + glyoxylate  (cytosol)
   Genes: 457398.5.peg.2874 or 457398.5.peg.34

7. hydroxypyruvate isomerase, EC 5.3.1.22
   3-hydroxypyruvate <-> 2-Hydroxy-3-oxopropanoate  (cytosol)
   Genes: 457398.5.peg.700

8. tartronate semialdehyde reductase, EC 1.1.1, 1.1.1.60
   2-Hydroxy-3-oxopropanoate + H+ + NADH <-> D-glycerate + NAD+  (cytosol)
   Genes: 457398.5.peg.1864

9. tartronate semialdehyde reductase, NADP
   2-Hydroxy-3-oxopropanoate + H+ + NADPH -> D-glycerate + NADP+  (cytosol)
   Genes: 457398.5.peg.1864

10. Phosphoglycolate Phosphatase, EC 3.1.3.18
   2-phosphonatoglycolate(3-) + H2O -> glycolate + phosphate  (cytosol)
   Genes: 457398.5.peg.1310 or 457398.5.peg.1961

11. L(+)-tartrate dehydratase, EC 4.2.1.32
   L-tartrate -> H2O + Oxaloacetate  (cytosol)
   Genes: 457398.5.peg.326 and 457398.5.peg.327

Genes: 457398.5.peg.975, 457398.5.peg.2874, 457398.5.peg.2875, 457398.5.peg.33, 457398.5.peg.34, 457398.5.peg.700, 457398.5.peg.1310, 457398.5.peg.1961, 457398.5.peg.326, 457398.5.peg.327, 457398.5.peg.1864